Beta-alanine metabolism in Campylobacter jejuni subsp jejuni LMG 23210
Subsystem of AGORA2 Campylobacter jejuni subsp jejuni LMG 23210, a genome-scale metabolic model of Campylobacter jejuni subsp jejuni LMG 23210, version 2.01. It holds 5 reactions and 7 genes.

- Alanopine + Water + Nicotinamide adenine dinucleotide <=> L-alanine + proton + Nicotinamide adenine dinucleotide - reduced + Pyruvate in the cytosol. 2,2-iminodipropanoate:NAD+ oxidoreductase (L-alanine-forming), encoded by WP_002856017.1.
- 2,3-diaminopropionate + Water <=> 2 Ammonium + Pyruvate in the cytosol. 2,3-diaminopropanoate ammonia-lyase, encoded by WP_002867491.1.
- 4-Aminobutanal + Water + Nicotinamide adenine dinucleotide => 4-Aminobutanoate + 2 proton + Nicotinamide adenine dinucleotide - reduced in the cytosol. Aminobutyraldehyde Dehydrogenase (EC 1.2.1.-, 1.2.1.19, 1.2.1.3), encoded by WP_002859182.1 or CJE95_RS03785.
- L-aspartate + proton => beta-alanine + Carbon dioxide in the cytosol. Aspartate 1-Decarboxylase (EC 4.1.1.11, 4.1.1.15), encoded by 889237.3.982.peg.
- beta-Alanyl-CoA <=> proton + Ammonium + acryloyl-CoA(4-) in the cytosol. beta-Alanyl-CoA cmmonia-lyase, encoded by WP_002935614.1 or CJE95_RS01225.

Genes: WP_002856017.1, WP_002867491.1, WP_002859182.1, CJE95_RS03785, 889237.3.982.peg, WP_002935614.1, CJE95_RS01225